AGORA2 Pseudomonas putida LS46: ROS detoxification
Organism: Pseudomonas putida LS46
3 reactions and 10 genes.
Reactions are grouped by the subsystem they have in other AGORA2 strains.

1. Superoxide Dismutase (SPODM), EC 1.15.1.1
   2 proton + 2 superoxide => Hydrogen peroxide + O2  (cytoplasm)
   Genes: PPUTLS46_RS22680 or PPUTLS46_RS22845
   KEGG R00275; MetaNetX MNXR104498

2. hydrogen peroxide reductase (thioredoxin) (THIORDXi), EC 1.11.1.7
   Hydrogen peroxide + Reduced thioredoxin => 2 Water + Oxidized thioredoxin  (cytoplasm)
   Genes: PPUTLS46_RS17775 or PPUTLS46_RS05305 or PPUTLS46_RS15345 or PPUTLS46_RS19625
   MetaNetX MNXR84323

3. Hydrogen-Peroxide:Hydrogen-Peroxide Oxidoreductase Ec:1.11.1.6 (r0010)
   2 Hydrogen peroxide => 2 Water + O2  (cytoplasm)
   Genes: PPUTLS46_RS16160 or PPUTLS46_RS02805 or PPUTLS46_RS23700 or PPUTLS46_RS25835
   MetaNetX MNXR1045

Genes: PPUTLS46_RS22680, PPUTLS46_RS22845, PPUTLS46_RS17775, PPUTLS46_RS05305, PPUTLS46_RS15345, PPUTLS46_RS19625, PPUTLS46_RS16160, PPUTLS46_RS02805, PPUTLS46_RS23700, PPUTLS46_RS25835